One subsystem of Path2Models BMID000000140670, a genome-scale metabolic model of Salmonella gallinarum (strain 287/91 / NCTC 13346): 16 reactions and 23 genes.
The model assigns no subsystems; reactions are grouped by the KEGG pathway of their KEGG reaction, so a group may be only a fragment of its pathway. Arrows are two-way because the pipeline did not curate directions.

1. Acetyl-CoA:acetyl-CoA C-acetyltransferase, EC 2.3.1.16, 2.3.1.9
   CoA + acetoacetyl-CoA(4-) <=> 2 acetyl-CoA(4-)  (intracellular)
   Genes: SG2928

2. 1-Deoxy-D-xylulose-5-phosphate pyruvate-lyase (carboxylating), EC 2.2.1.7
   H(+) + pyruvate + D-glyceraldehyde 3-phosphate <=> CO(2) + 1-deoxy-D-xylulose 5-phosphate(2-)  (intracellular)
   Genes: SG0433 or MetaCyc_GH9O_3154_MONOMER

3. 1-Deoxy-D-xylulose-5-phosphate isomeroreductase, EC 1.1.1.267
   H(+) + NADPH + 1-deoxy-D-xylulose 5-phosphate(2-) <=> 2-C-methyl-D-erythritol 4-phosphate(2-) + NADP(+)  (intracellular)
   Genes: SG0224 or MetaCyc_GH9O_281_MONOMER

4. CTP: 2-C-Methyl-D-erythritol 4-phosphate cytidylyltransferase, EC 2.7.7.60
   H(+) + diphosphate(3-) + 4-CDP-2-C-methyl-D-erythritol(2-) <=> H(+) + 2-C-methyl-D-erythritol 4-phosphate(2-) + CTP(3-)  (intracellular)
   Genes: SG2833 or MetaCyc_GH9O_3635_MONOMER

5. dimethyallyl diphosphate:NADP+ oxidoreductase, EC 1.17.1.2
   Dimethylallyl diphosphate + H2O + NADP(+) <=> H(+) + NADPH + 1-hydroxy-2-methyl-2-(E)-butenyl 4-diphosphate  (intracellular)
   Genes: SG0052 or MetaCyc_GH9O_58_MONOMER

6. (E)-4-hydroxy-3-methylbut-2-en-1-yl-diphosphate:oxidized ferredoxin oxidoreductase (hydrating), EC 1.17.7.1
   H(+) + 2-C-methyl-D-erythritol 2,4-cyclic diphosphate(2-) + 2 reduced ferredoxin <=> 2 oxidized ferredoxin + H2O + 1-hydroxy-2-methyl-2-(E)-butenyl 4-diphosphate  (intracellular)
   Genes: SG2558 or MetaCyc_GH9O_415_MONOMER

7. R08210, EC 1.17.1.2
   Dimethylallyl diphosphate + H2O + NAD(+) <=> H(+) + NADH(2-) + 1-hydroxy-2-methyl-2-(E)-butenyl 4-diphosphate  (intracellular)
   Genes: SG0052

8. isopentenyl-diphosphate:NAD(P)+ oxidoreductase, EC 1.17.1.2
   H2O + NADP(+) + Isopentenyl diphosphate <=> H(+) + NADPH + 1-hydroxy-2-methyl-2-(E)-butenyl 4-diphosphate  (intracellular)
   Genes: SG0052 or MetaCyc_GH9O_58_MONOMER

9. isopentenyl-diphosphate:NAD+ oxidoreductase, EC 1.17.1.2
   H2O + NAD(+) + Isopentenyl diphosphate <=> H(+) + NADH(2-) + 1-hydroxy-2-methyl-2-(E)-butenyl 4-diphosphate  (intracellular)
   Genes: SG0052

10. ATP:4-(Cytidine 5'-diphospho)-2-C-methyl-D-erythritol 2-phosphotransferase, EC 2.7.1.148
   H(+) + 4-CDP-2-C-methyl-D-erythritol 2-phosphate + ADP <=> 4-CDP-2-C-methyl-D-erythritol(2-) + ATP  (intracellular)
   Genes: SG1338 or MetaCyc_GH9O_1447_MONOMER

11. 2-Phospho-4-(cytidine 5'-diphospho)-2-C-methyl-D-erythritol CMP-lyase (cyclizing), EC 4.6.1.12
   4-CDP-2-C-methyl-D-erythritol 2-phosphate <=> 2-C-methyl-D-erythritol 2,4-cyclic diphosphate(2-) + CMP  (intracellular)
   Genes: SG2832 or MetaCyc_GH9O_3634_MONOMER

12. Isopentenyl-diphosphate delta3-delta2-isomerase, EC 5.3.3.2
   Dimethylallyl diphosphate <=> Isopentenyl diphosphate  (intracellular)
   Genes: SG2934 or MetaCyc_GH9O_3776_MONOMER

13. GPPSYN-RXN, EC 2.5.1.1, 2.5.1.10, 2.5.1.29
   Dimethylallyl diphosphate + Isopentenyl diphosphate <=> Geranyl diphosphate + diphosphate(3-)  (intracellular)
   Genes: SG0434 or MetaCyc_GH9O_3153_MONOMER

14. Geranyl-diphosphate:isopentenyl-diphosphate geranyltrans-transferase, EC 2.5.1.1, 2.5.1.10, 2.5.1.29
   Geranyl diphosphate + Isopentenyl diphosphate <=> diphosphate(3-) + Farnesyl diphosphate  (intracellular)
   Genes: SG0434 or MetaCyc_GH9O_3153_MONOMER

15. (2E,6E)-farnesyl-diphosphate:isopentenyl-diphosphate cistransferase (adding 8 isopentenyl units), EC 2.5.1.31
   Farnesyl diphosphate + 8 Isopentenyl diphosphate <=> 8 diphosphate(3-) + Undecaprenyl diphosphate  (intracellular)
   Genes: SG0225 or MetaCyc_GH9O_283_MONOMER

16. (2E,6E)-farnesyl-diphosphate:isopentenyl-diphosphate farnesyltranstransferase (adding 5 isopentenyl units), EC 2.5.1.90
   Farnesyl diphosphate + 5 Isopentenyl diphosphate <=> 5 diphosphate(3-) + all-trans-Octaprenyl diphosphate  (intracellular)
   Genes: SG3195 or MetaCyc_GH9O_4112_MONOMER

Genes: SG2928, SG0433, MetaCyc_GH9O_3154_MONOMER, SG0224, MetaCyc_GH9O_281_MONOMER, SG2833, MetaCyc_GH9O_3635_MONOMER, SG1338, MetaCyc_GH9O_1447_MONOMER, SG2832, MetaCyc_GH9O_3634_MONOMER, SG2558, MetaCyc_GH9O_415_MONOMER, SG0052, MetaCyc_GH9O_58_MONOMER, SG2934, MetaCyc_GH9O_3776_MONOMER, SG0434, MetaCyc_GH9O_3153_MONOMER, SG0225, MetaCyc_GH9O_283_MONOMER, SG3195, MetaCyc_GH9O_4112_MONOMER

Subsystem: Terpenoid backbone biosynthesis